One subsystem of bin6_SPAdes_re-assembly_contigs.fa_assembly.RAST.mdl (vicru93/Community-scale-metabolic-modelling-in-AD), a genome-scale metabolic model of an organism or community that the file does not name: 5 reactions and 9 genes.
The model file names no subsystems; reactions are grouped by the subsystem or pathway that their identifiers have in BiGG, VMH, KEGG or MetaCyc, so a group may be only a fragment of its pathway.

1. Acetyl phosphate phosphohydrolase, EC 3.6.1.7
   H2O + Acetylphosphate => Phosphate + Acetate + H+  (cytosol)
   Genes: bin6_SPAdes_re-assembly_contigs.fa_assembly.RAST.CDS.1658 and bin6_SPAdes_re-assembly_contigs.fa_assembly.RAST.CDS.24_mRNA and bin6_SPAdes_re-assembly_contigs.fa_assembly.RAST.CDS.24

2. (S)-Malate:NADP+ oxidoreductase(oxaloacetate-decarboxylating), EC 1.1.1.40
   NADP + L-Malate => NADPH + CO2 + Pyruvate  (cytosol)
   Genes: bin6_SPAdes_re-assembly_contigs.fa_assembly.RAST.CDS.2340_mRNA and bin6_SPAdes_re-assembly_contigs.fa_assembly.RAST.CDS.2340

3. ATP:pyruvate,phosphate phosphotransferase, EC 2.7.9.1
   ATP + Phosphate + Pyruvate => PPi + AMP + Phosphoenolpyruvate + 2 H+  (cytosol)
   Genes: bin6_SPAdes_re-assembly_contigs.fa_assembly.RAST.CDS.749_mRNA and bin6_SPAdes_re-assembly_contigs.fa_assembly.RAST.CDS.749

4. phosphate:oxaloacetate carboxy-lyase (adding phosphate;phosphoenolpyruvate-forming), EC 4.1.1.31
   H2O + CO2 + Phosphoenolpyruvate => Phosphate + Oxaloacetate + H+  (cytosol)

5. Dihydrolipoamide:NAD+ oxidoreductase, EC 1.8.1.4
   NAD + Dihydrolipoamide <=> NADH + H+ + Lipoamide  (cytosol)
   Genes: bin6_SPAdes_re-assembly_contigs.fa_assembly.RAST.CDS.1908_mRNA and bin6_SPAdes_re-assembly_contigs.fa_assembly.RAST.CDS.1908

Subsystem: Pyruvate metabolism